Nonribosomal peptide structures - Rhizobium leguminosarum bv. trifolii WSM1325
KEGG pathway rlg01054
Organism: Rhizobium leguminosarum bv. trifolii WSM1325 (Prokaryotes > Bacteria > Alphaproteobacteria > Rhizobium)
Genes are placed on KEGG's reference pathway by orthology. The organism may not use every step.
Class: Metabolism > Metabolism of terpenoids and polyketides

## Genes
  Rleg_2760: aspartate racemase [K01779; EC 5.1.1.13]
